Rectum.out.p_ctg.gfa.seq.fa.len.linear.fa.bin.1402 (ParkinsonLab/ChickenGIT_modeling): m-cresol degradation
Organism: an organism or community that the file does not name
5 reactions and 3 genes.

1. Phenylethylalcohol:NAD+ oxidoreductase (rxn01902_c0), EC 1.1.1.1
   NAD + 2-phenylethanol <-> H+ + NADH + alpha-Tolualdehyde  (cytosol)
   Genes: Rectum_out_p_ctg_gfa_seq_fa_len_linear_f_172531_174447 or Rectum_out_p_ctg_gfa_seq_fa_len_linear_f_903192_902044
   KEGG R02611; MetaNetX MNXR95722

2. 4-Hydroxyphenylethanol:NAD+ oxidoreductase (rxn02996_c0), EC 1.1.1.1
   NAD + Tyrosol <-> H+ + NADH + 4-Hydroxyphenylacetaldehyde  (cytosol)
   Genes: Rectum_out_p_ctg_gfa_seq_fa_len_linear_f_172531_174447 or Rectum_out_p_ctg_gfa_seq_fa_len_linear_f_903192_902044
   KEGG R04304; MetaNetX MNXR108795

3. p-Methylbenzaldehyde:NADP+ oxidoreductase (rxn03601_c0), EC 1.2.1.28
   H2O + NADP + p-Tolualdehyde <-> 2 H+ + NADPH + Toluate  (cytosol)
   Genes: Rectum_out_p_ctg_gfa_seq_fa_len_linear_f_113612_115015
   KEGG R05289; MetaNetX MNXR109459

4. rxn03934 (rxn03934_c0), EC 1.2.1.28
   H2O + NADP + o-Tolualdehyde <-> 2 H+ + NADPH + o-Toluate  (cytosol)
   Genes: Rectum_out_p_ctg_gfa_seq_fa_len_linear_f_113612_115015
   KEGG R05663; MetaNetX MNXR109745

5. rxn03935 (rxn03935_c0), EC 1.2.1.28
   H2O + NADP + m-Tolualdehyde <-> 2 H+ + NADPH + m-toluate  (cytosol)
   Genes: Rectum_out_p_ctg_gfa_seq_fa_len_linear_f_113612_115015
   KEGG R05664; MetaNetX MNXR109746

Genes: Rectum_out_p_ctg_gfa_seq_fa_len_linear_f_172531_174447, Rectum_out_p_ctg_gfa_seq_fa_len_linear_f_903192_902044, Rectum_out_p_ctg_gfa_seq_fa_len_linear_f_113612_115015